One subsystem of NT5032 (franciscozorrilla/melanie_screen_GEMs), a genome-scale metabolic model of an organism or community that the file does not name: 3 reactions and 5 genes.
The model file names no subsystems; reactions are grouped by the subsystem or pathway that their identifiers have in BiGG, VMH, KEGG or MetaCyc, so a group may be only a fragment of its pathway.

1. Methylglyoxal synthase, EC 4.2.3.3
   Dihydroxyacetone phosphate => Methylglyoxal + Phosphate  (cytosol)
   Genes: NZ_CP075979_1_1193 or NZ_CP075979_1_1495 (can also be spontaneous)

2. Lactoylglutathione lyase, EC 4.4.1.5
   Reduced glutathione + Methylglyoxal => (R)-S-Lactoylglutathione  (cytosol)
   Genes: NZ_CP075979_1_460 or NZ_CP075979_1_464

3. Hydroxyacylglutathione hydrolase, EC 3.1.2.6
   H2O + (R)-S-Lactoylglutathione => Reduced glutathione + H+ + D-Lactate  (cytosol)
   Genes: NZ_CP075979_1_2111

Subsystem: Methylglyoxal Metabolism